MODELRICHARDS 2016 (fcentler/microbialSim): Folate Biosynthesis
Organism: an organism or community that the file does not name
8 reactions and 5 genes.

1. GTP 7,8-8,9-dihydrolase, EC 3.5.4.16
   H2O + GTP => Formamidopyrimidine nucleoside triphosphate  (cytosol)
   Genes: MMP0034

2. Formamidopyrimidine nucleoside triphosphate 7,8-8,9-dihydrolase, EC 3.5.4.16
   H2O + Formamidopyrimidine nucleoside triphosphate <=> H+ + 2,5-Diaminopyrimidine nucleoside triphosphate + Formate  (cytosol)
   Genes: MMP0034

3. GTP 7,8-8,9-dihydrolase, EC 3.5.4.16, 6.-.-.-
   2,5-Diaminopyrimidine nucleoside triphosphate <=> 2,5-Diamino-6-(5'-triphosphoryl-3',4'-trihydroxy-2'-oxopentyl)- amino-4-oxopyrimidine  (cytosol)
   Genes: MMP0034

4. 2-Amino-4-hydroxy-6-(erythro-1,2,3-trihydroxypropyl), EC 3.5.4.16
   2,5-Diamino-6-(5'-triphosphoryl-3',4'-trihydroxy-2'-oxopentyl)- amino-4-oxopyrimidine => H2O + 7,8-Dihydroneopterin 3'-triphosphate  (cytosol)
   Genes: MMP0034

5. GTP 7,8-8,9-dihydrolase, EC 3.5.4.16
   H2O + GTP => H+ + Formate + 7,8-Dihydroneopterin 3'-triphosphate  (cytosol)
   Genes: MMP0034

6. Sedoheptulose-7-phosphate:D-glyceraldehyde-3-phosphate, EC 2.2.1.2
   Sedoheptulose7-phosphate + Glyceraldehyde3-phosphate <=> D-fructose-6-phosphate + D-Erythrose4-phosphate  (cytosol)
   Genes: MMP1308

7. dUTP nucleotidohydrolase, EC 3.6.1.19, 3.6.1.23
   H2O + dUTP => PPi + dUMP  (cytosol)
   Genes: MMP1075 or MMP1426

8. chorismate:L-glutamine aminotransferase, EC 2.6.1.85
   L-Glutamine + Chorismate <=> L-Glutamate + ADC  (cytosol)
   Genes: MMP1005

Genes: MMP0034, MMP1308, MMP1075, MMP1426, MMP1005